One subsystem of Lachnospiraceae oral taxon 107 str F0167 (ModelSEED/AGORA2_models), a genome-scale metabolic model of an organism or community that the file does not name: 18 reactions and 19 genes.
The model file names no subsystems; reactions are grouped by the subsystem or pathway that their identifiers have in BiGG, VMH, KEGG or MetaCyc, so a group may be only a fragment of its pathway.

1. Aminobutyraldehyde Dehydrogenase, EC 1.2.1.-, 1.2.1.19, 1.2.1.3
   4-Aminobutanal + H2O + NAD+ → 4-Aminobutanoate + 2 H+ + NADH  (cytoplasm)
   Genes: HMPREF0491_RS07600 or HMPREF0491_RS07645

2. acetylglutamate kinase, EC 2.7.2.8
   N-acetyl-L-glutamate(2-) + ATP → N-acetyl-L-gamma-glutamyl phosphate(3-) + ADP  (cytoplasm)
   Genes: HMPREF0491_RS08080

3. N-acetyl-g-glutamyl-phosphate reductase, EC 1.2.1.38
   2-acetamido-5-oxopentanoate + NADP+ + phosphate ⇌ N-acetyl-L-gamma-glutamyl phosphate(3-) + H+ + NADPH  (cytoplasm)
   Genes: HMPREF0491_RS08095

4. acetylornithine transaminase, EC 2.6.1.11
   N(2)-acetyl-L-ornithine + 2-Oxoglutarate ⇌ 2-acetamido-5-oxopentanoate + L-glutamate  (cytoplasm)
   Genes: HMPREF0491_RS05620 or HMPREF0491_RS08075

5. glutamate 5-kinase, EC 2.7.2.11
   ATP + L-glutamate → ADP + L-Glutamate 5-phosphate  (cytoplasm)
   Genes: HMPREF0491_RS00795

6. Glutamate-5-semialdehyde dehydrogenase, reversible, EC 1.2.1.41
   L-Glutamate 5-phosphate + H+ + NADPH ⇌ L-Glutamate 5-semialdehyde + NADP+ + phosphate  (cytoplasm)
   Genes: HMPREF0491_RS14220

7. L-Glutamate 5-Semialdehyde Dehydratase (Spontaneous)
   L-Glutamate 5-semialdehyde → 1-Pyrroline-5-carboxylate + H2O + H+  (cytoplasm)

8. L-ProlineNADP+ 5-oxidoreductase, EC 1.5.1.2
   NADP+ + L-proline ⇌ 1-Pyrroline-5-carboxylate + 2 H+ + NADPH  (cytoplasm)
   Genes: HMPREF0491_RS15115

9. L-Erythro-4-Hydroxyglutamate:2-Oxoglutarate Aminotransferase, EC 2.6.1.1
   2-Oxoglutarate + erythro-4-hydroxy-L-glutamate(1-) → 4-hydroxy-2-oxoglutarate(2-) + L-glutamate  (cytoplasm)
   Genes: HMPREF0491_RS04385 or HMPREF0491_RS01445

10. methylthioadenosine nucleosidase, EC 3.2.2.16
   5-Methylthioadenosine + H2O → 5-Methylthio-D-ribose + Adenine  (cytoplasm)
   Genes: HMPREF0491_RS07370 and HMPREF0491_RS07370

11. 5-methylthioribose kinase, EC 2.7.1.100
   5-Methylthio-D-ribose + ATP → 5-Methylthio-5-deoxy-D-ribose 1-phosphate + ADP + H+  (cytoplasm)
   Genes: HMPREF0491_RS11030

12. 5-Methylthioribose-1-Phosphate Isomerase, EC 5.3.1.23
   5-Methylthio-5-deoxy-D-ribose 1-phosphate ⇌ 5-Methylthio-5-deoxy-D-ribulose 1-phosphate  (cytoplasm)
   Genes: HMPREF0491_RS11035

13. ornithine carbamoyltransferase, EC 2.1.3.3
   Carbamoyl phosphate + Ornithine ⇌ L-citrulline + H+ + phosphate  (cytoplasm)
   Genes: HMPREF0491_RS04355 or HMPREF0491_RS08815

14. Argininosuccinate Synthase, EC 6.3.4.5
   L-aspartate + ATP + L-citrulline → AMP + N(omega)-(L-Arginino)succinate + H+ + Diphosphate  (cytoplasm)
   Genes: HMPREF0491_RS03670

15. Argininosuccinate Lyase, EC 4.3.2.1
   N(omega)-(L-Arginino)succinate ⇌ L-arginine + Fumarate  (cytoplasm)
   Genes: HMPREF0491_RS01435

16. arginine decarboxylase, EC 4.1.1.19
   L-arginine + H+ → agmatinium(2+) + CO2  (cytoplasm)
   Genes: HMPREF0491_RS07470

17. Ornithine Decarboxylase, EC 4.1.1.17
   H+ + Ornithine → CO2 + Putrescine  (cytoplasm)
   Genes: HMPREF0491_RS07470

18. L-ProlineNAD+ 5-Oxidoreductase, EC 1.5.1.2, 1.5.99.8
   NAD+ + L-proline → 1-Pyrroline-5-carboxylate + 2 H+ + NADH  (cytoplasm)
   Genes: HMPREF0491_RS15115

Subsystem: Arginine and proline metabolism